Selenocompound metabolism - Sphingopyxis sp. EG6
KEGG pathway speg00450
Organism: Sphingopyxis sp. EG6 (Prokaryotes > Bacteria > Alphaproteobacteria > Sphingopyxis)
The steps and any description are KEGG's general ones. This genome's genes are matched to them by orthology.
Only part of this genome's gene assignments is listed here.
Class: Metabolism > Metabolism of other amino acids

## Reactions
* L-Selenocysteine => L-Alanine + Hydrogen selenide. L-Selenocysteine + Reduced acceptor <=> Hydrogen selenide + L-Alanine + Acceptor (R03599, EC 4.4.1.16). Catalysed by cysteine desulfurase / selenocysteine lyase: SPYCW_0804.
* Selenate => Adenylyl selenate. ATP + Selenate <=> Diphosphate + Adenylyl selenate (R04929, EC 2.7.7.4). Catalysed by bifunctional enzyme CysN/CysC: SPYCW_1601; sulfate adenylyltransferase subunit 2: SPYCW_1602.
* L-Selenocystathionine => Selenohomocysteine. L-Selenocystathionine + H2O <=> Selenohomocysteine + Ammonia + Pyruvate (R04941, EC 4.4.1.13). Catalysed by cysteine-S-conjugate beta-lyase: SPYCW_3520.
* L-Selenomethionine => Methaneselenol. L-Selenomethionine + H2O <=> Methaneselenol + Ammonia + 2-Oxobutanoate (R04770, EC 4.4.1.11). Catalysed by methionine-gamma-lyase: SPYCW_0661, mdeA (SPYCW_0694).
* L-Selenomethionine => Selenomethionyl-tRNA(Met). ATP + L-Selenomethionine + tRNA(Met) <=> AMP + Diphosphate + Selenomethionyl-tRNA(Met) (R04773, EC 6.1.1.10). Catalysed by methionyl-tRNA synthetase: SPYCW_1379.
